C2R09 (sirno/niche_expansion_data): Pentose and glucuronate interconversions
Organism: an organism or community that the file does not name
3 reactions and 2 genes.
The model file names no subsystems; reactions are grouped by the subsystem or pathway that their identifiers have in BiGG, VMH, KEGG or MetaCyc, so a group may be only a fragment of its pathway.

reaction | equation | compartment | EC | gene rule | PMID
Rbtt2: Ribitol transport in via proton symporter | H+ [extracellular space] + Ribitol [extracellular space] → H+ [cytosol] + Ribitol [cytosol] | several | - | - | -
RBTDG: Ribitol dehydrogenase | Nicotinamide adenine dinucleotide + Ribitol ⇌ H+ + Nicotinamide adenine dinucleotide - reduced + D-Ribulose | cytosol | 1.1.1.56 | SEED_fig_6666666_289153_peg_1210 | -
RBK_Dr: RBK Dr | ATP + D-Ribulose → ADP + H+ + D-Ribulose 5-phosphate | cytosol | 2.7.1.16, 2.7.1.47 | SEED_fig_6666666_289153_peg_545 | -

Genes: SEED_fig_6666666_289153_peg_545, SEED_fig_6666666_289153_peg_1210